all_models_refined (auz107/DS_Lab): Oxidative Phosphorylation
Organism: Escherichia coli W
52 reactions and 94 genes.

1. ATP synthase four protons for one ATP periplasm, EC 3.6.3.14
   ADP [cytosol] + Phosphate [cytosol] + 4 H+ [periplasm] ⇌ 3 H+ [cytosol] + H2O [cytosol] + ATP [cytosol]
   Genes: ((ECW_m4039 and ECW_m4040 and ECW_m4041) and (ECW_m4034 and ECW_m4035 and ECW_m4036 and ECW_m4037 and ECW_m4038)) or ((ECW_m4039 and ECW_m4040 and ECW_m4041) and (ECW_m4034 and ECW_m4035 and ECW_m4036 and ECW_m4037 and ECW_m4038) and ECW_m4042)

2. gamma butyrobetainyl CoA carnitine CoA transferase, EC 2.8.3.21
   L Carnitine + gamma butyrobetainyl CoA ⇌ L Carnitinyl CoA + gamma butyrobetaine  (cytosol)
   Genes: ECW_m0038

3. carnitine CoA racemase, EC 5.1.1
   L Carnitinyl CoA ⇌ D carnitinyl CoA  (cytosol)
   Genes: ECW_m0036

4. crotonobetainyl CoA carnitine CoA transferase, EC 2.8.3.21
   L Carnitine + crotonobetainyl CoA ⇌ crotonobetaine + L Carnitinyl CoA  (cytosol)
   Genes: ECW_m0038

5. Carnityl CoA dehydratse, EC 4.2.1.149
   L Carnitinyl CoA ⇌ H2O + crotonobetainyl CoA  (cytosol)
   Genes: ECW_m0036

6. Crotonobetaine CoA Ligase
   crotonobetaine + CoA + ATP → ADP + Phosphate + crotonobetainyl CoA  (cytosol)
   Genes: ECW_m0037

7. Carnitine CoA Ligase
   L Carnitine + CoA + ATP → ADP + Phosphate + L Carnitinyl CoA  (cytosol)
   Genes: ECW_m0037

8. D Carnitine CoA Ligase
   D Carnitine + CoA + ATP → ADP + Phosphate + D carnitinyl CoA  (cytosol)
   Genes: ECW_m0037

9. cytochrome oxidase bd ubiquinol 8 2 protons periplasm
   2 H+ [cytosol] + 0.5 O2 [cytosol] + Ubiquinol 8 [cytosol] → 2 H+ [periplasm] + H2O [cytosol] + Ubiquinone 8 [cytosol]
   Genes: (ECW_m1088 and ECW_m1089) or (ECW_m0787 and ECW_m0788)

10. cytochrome oxidase bo3 ubiquinol 8 4 protons periplasm
   4 H+ [cytosol] + 0.5 O2 [cytosol] + Ubiquinol 8 [cytosol] → 4 H+ [periplasm] + H2O [cytosol] + Ubiquinone 8 [cytosol]
   Genes: ECW_m0501 and ECW_m0502 and ECW_m0503 and ECW_m0504

11. formate dehydrogenase quinone 8 periplasm
   2 H+ [cytosol] + Ubiquinone 8 [cytosol] + Formate [periplasm] → H+ [periplasm] + Ubiquinol 8 [cytosol] + CO2 [cytosol]
   Genes: (ECW_m4201 and ECW_m4202 and ECW_m4203) or (ECW_m1602 and ECW_m1603 and ECW_m1604)

12. glycerol 3 phosphate dehydrogenase ubiquinone 8
   Ubiquinone 8 + Glycerol 3 phosphate → Dihydroxyacetone phosphate + Ubiquinol 8  (cytosol)
   Genes: (ECW_m2435 and ECW_m2436 and ECW_m2437) or ECW_m3683

13. Glucose dehydrogenase ubiquinone 8 as acceptor periplasm
   D Glucose [periplasm] + H2O [periplasm] + Ubiquinone 8 [cytosol] → H+ [periplasm] + Ubiquinol 8 [cytosol] + D Gluconate [periplasm]
   Genes: ECW_m0895 or ECW_m0121

14. hydrogenase ubiquinone 8 2 protons periplasm
   2 H+ [cytosol] + Ubiquinone 8 [cytosol] + H2 [cytosol] → 2 H+ [periplasm] + Ubiquinol 8 [cytosol]
   Genes: (ECW_m1082 and ECW_m1083 and ECW_m1084) or (ECW_m3268 and ECW_m3271) or (ECW_m2920 and ECW_m2921 and ECW_m2922 and ECW_m2923 and ECW_m2924 and ECW_m2925)

15. D lactate dehydrogenase
   D Lactate + Ubiquinone 8 → Ubiquinol 8 + Pyruvate  (cytosol)
   Genes: ECW_m2335

16. pyruvate oxidase
   H2O + Ubiquinone 8 + Pyruvate → Acetate + Ubiquinol 8 + CO2  (cytosol)
   Genes: ECW_m0980

17. L Lactate dehydrogenase ubiquinone, EC 1.1.2.3
   Ubiquinone 8 + L Lactate → Ubiquinol 8 + Pyruvate  (cytosol)
   Genes: ECW_m3884

18. NADH dehydrogenase ubiquinone 8 3 protons periplasm, EC 1.6.5.3
   4 H+ [cytosol] + Ubiquinone 8 [cytosol] + Nicotinamide adenine dinucleotide reduced [cytosol] → 3 H+ [periplasm] + Ubiquinol 8 [cytosol] + NAD+ [cytosol]
   Genes: ECW_m2464 and ECW_m2465 and ECW_m2466 and ECW_m2467 and ECW_m2468 and ECW_m2469 and ECW_m2470 and ECW_m2471 and ECW_m2472 and ECW_m2473 and ECW_m2474 and ECW_m2475 and ECW_m2476

19. NADH dehydrogenase ubiquinone 8
   H+ + Ubiquinone 8 + Nicotinamide adenine dinucleotide reduced → Ubiquinol 8 + NAD+  (cytosol)
   Genes: ECW_m1217

20. NADPH Quinone Reductase Ubiquinone 8
   H+ + Ubiquinone 8 + Nicotinamide adenine dinucleotide phosphate reduced → Ubiquinol 8 + NADP+  (cytosol)
   Genes: ECW_m3294

21. NAD transhydrogenase, EC 1.6.1.1, 1.6.1.2, 1.6.1.3
   Nicotinamide adenine dinucleotide phosphate reduced + NAD+ → Nicotinamide adenine dinucleotide reduced + NADP+  (cytosol)
   Genes: ECW_m4319 or (ECW_m1767 and ECW_m1768)

22. Nitrate reductase Ubiquinol 8 periplasm
   Nitrate [cytosol] + 2 H+ [cytosol] + Ubiquinol 8 [cytosol] → 2 H+ [periplasm] + H2O [cytosol] + Ubiquinone 8 [cytosol] + Nitrite [cytosol]
   Genes: (ECW_m1593 and ECW_m1594 and ECW_m1595 and ECW_m1596) or (ECW_m1317 and ECW_m1318 and ECW_m1319 and ECW_m1320)

23. nitrite Reductase NADH, EC 1.7.1.15, 1.7.1.4
   5 H+ + Nitrite + 3 Nicotinamide adenine dinucleotide reduced → 2 H2O + Ammonium + 3 NAD+  (cytosol)
   Genes: ECW_m3621 and ECW_m3622

24. polyphosphate kinase
   ATP + Diphosphate ⇌ ADP + Inorganic triphosphate  (cytosol)
   Genes: ECW_m2724

25. polyphosphate kinase
   Phosphate + ATP ⇌ ADP + Diphosphate  (cytosol)
   Genes: ECW_m2724

26. quinol monooxygenase Ubiquinol 8
   2 O2 + Ubiquinol 8 → 2 H+ + 2 Superoxide anion + Ubiquinone 8  (cytosol)
   Genes: ECW_m3295

27. succinate dehydrogenase irreversible
   Ubiquinone 8 + Succinate → Fumarate + Ubiquinol 8  (cytosol)
   Genes: ECW_m0776 and ECW_m0777 and ECW_m0778 and ECW_m0779

28. NAD P transhydrogenase periplasm, EC 1.6.1.1
   2 H+ [periplasm] + Nicotinamide adenine dinucleotide reduced [cytosol] + NADP+ [cytosol] → 2 H+ [cytosol] + Nicotinamide adenine dinucleotide phosphate reduced [cytosol] + NAD+ [cytosol]
   Genes: ECW_m1767 and ECW_m1768

29. thioredoxin reductase NADPH, EC 1.6.4.5, 1.8.1.9
   H+ + Oxidized thioredoxin + Nicotinamide adenine dinucleotide phosphate reduced → Reduced thioredoxin + NADP+  (cytosol)
   Genes: (ECW_m4079 and (ECW_m0998 and ECW_m0998)) or ECW_m2811

30. cytochrome oxidase bd menaquinol 8 2 protons periplasm
   2 H+ [cytosol] + 0.5 O2 [cytosol] + Menaquinol 8 [cytosol] → 2 H+ [periplasm] + H2O [cytosol] + Menaquinone 8 [cytosol]
   Genes: ECW_m1088 and ECW_m1089

31. Formate Dehydrogenase menaquinone 8 periplasm
   2 H+ [cytosol] + Menaquinone 8 [cytosol] + Formate [periplasm] → H+ [periplasm] + CO2 [cytosol] + Menaquinol 8 [cytosol]
   Genes: (ECW_m1602 and ECW_m1603 and ECW_m1604) or (ECW_m4201 and ECW_m4202 and ECW_m4203)

32. Dimethyl sulfoxide reductase Menaquinol 8
   Dimethyl sulfoxide + Menaquinol 8 → Dimethyl sulfide + H2O + Menaquinone 8  (cytosol)
   Genes: (ECW_m1752 and ECW_m1753 and ECW_m1754 and ECW_m1755) or (ECW_m1004 and ECW_m1005 and ECW_m1006)

33. glycerol 3 phosphate dehydrogenase menaquinone 8
   Menaquinone 8 + Glycerol 3 phosphate → Dihydroxyacetone phosphate + Menaquinol 8  (cytosol)
   Genes: ECW_m2435 and ECW_m2436 and ECW_m2437

34. Dimethyl sulfoxide reductase Menaquinol 8 periplasm
   Dimethyl sulfoxide [periplasm] + Menaquinol 8 [cytosol] → Dimethyl sulfide [periplasm] + H2O [periplasm] + Menaquinone 8 [cytosol]
   Genes: ECW_m2048 and ECW_m2049

35. Hydrogenase menaquinone8 2 protons periplasm
   2 H+ [cytosol] + Menaquinone 8 [cytosol] + H2 [cytosol] → 2 H+ [periplasm] + Menaquinol 8 [cytosol]
   Genes: (ECW_m1082 and ECW_m1083 and ECW_m1084) or (ECW_m3268 and ECW_m3271)

36. Nitrate reductase Menaquinol 8 periplasm
   Nitrate [cytosol] + 2 H+ [cytosol] + Menaquinol 8 [cytosol] → 2 H+ [periplasm] + H2O [cytosol] + Nitrite [cytosol] + Menaquinone 8 [cytosol]
   Genes: (ECW_m1593 and ECW_m1594 and ECW_m1595 and ECW_m1596) or (ECW_m1317 and ECW_m1318 and ECW_m1319 and ECW_m1320)

37. L Lactate dehydrogenase menaquinone, EC 1.1.2.3
   Menaquinone 8 + L Lactate → Pyruvate + Menaquinol 8  (cytosol)
   Genes: ECW_m3884

38. quinol monooxygenase menaquinol 8
   2 O2 + Menaquinol 8 → 2 H+ + 2 Superoxide anion + Menaquinone 8  (cytosol)
   Genes: ECW_m3295

39. NADH dehydrogenase menaquinone 8 0 protons
   H+ + Menaquinone 8 + Nicotinamide adenine dinucleotide reduced → NAD+ + Menaquinol 8  (cytosol)
   Genes: ECW_m1217

40. Trimethylamine N oxide reductase menaquinol 8
   Trimethylamine N oxide + H+ + Menaquinol 8 → H2O + trimethylamine + Menaquinone 8  (cytosol)
   Genes: (ECW_m1752 and ECW_m1753 and ECW_m1754 and ECW_m1755) or (ECW_m1004 and ECW_m1005 and ECW_m1006)

41. NADH dehydrogenase menaquinone 8 3 protons periplasm, EC 1.6.5.3
   4 H+ [cytosol] + Menaquinone 8 [cytosol] + Nicotinamide adenine dinucleotide reduced [cytosol] → 3 H+ [periplasm] + NAD+ [cytosol] + Menaquinol 8 [cytosol]
   Genes: ECW_m2464 and ECW_m2465 and ECW_m2466 and ECW_m2467 and ECW_m2468 and ECW_m2469 and ECW_m2470 and ECW_m2471 and ECW_m2472 and ECW_m2473 and ECW_m2474 and ECW_m2475 and ECW_m2476

42. Trimethylamine N oxide reductase menaquinol 8 periplasm
   Trimethylamine N oxide [periplasm] + H+ [periplasm] + Menaquinol 8 [cytosol] → H2O [periplasm] + trimethylamine [periplasm] + Menaquinone 8 [cytosol]
   Genes: (ECW_m2048 and ECW_m2049) or (ECW_m1106 and ECW_m1107)

43. NADPH Quinone Reductase Menaquinone 8
   H+ + Menaquinone 8 + Nicotinamide adenine dinucleotide phosphate reduced → NADP+ + Menaquinol 8  (cytosol)
   Genes: ECW_m3294

44. Dimethyl sulfoxide reductase Demethylmenaquinol 8
   Dimethyl sulfoxide + 2 Demethylmenaquinol 8 → Dimethyl sulfide + H2O + 2 Demethylmenaquinone 8  (cytosol)
   Genes: ECW_m1004 and ECW_m1005 and ECW_m1006

45. glycerol 3 phosphate dehydrogenase demethylmenaquinone 8, EC 1.1.99.5
   2 Demethylmenaquinone 8 + Glycerol 3 phosphate → Dihydroxyacetone phosphate + 2 Demethylmenaquinol 8  (cytosol)
   Genes: ECW_m2435 and ECW_m2436 and ECW_m2437

46. Dimethyl sulfoxide reductase Demethylmenaquinol 8 periplasm
   Dimethyl sulfoxide [periplasm] + 2 Demethylmenaquinol 8 [cytosol] → Dimethyl sulfide [periplasm] + H2O [periplasm] + 2 Demethylmenaquinone 8 [cytosol]
   Genes: ECW_m2048 and ECW_m2049

47. Hydrogenase Demethylmenaquinone 8 2 protons periplasm, EC 1.18.99.1
   2 H+ [cytosol] + 2 Demethylmenaquinone 8 [cytosol] + H2 [cytosol] → 2 H+ [periplasm] + 2 Demethylmenaquinol 8 [cytosol]
   Genes: (ECW_m1082 and ECW_m1083 and ECW_m1084) or (ECW_m3268 and ECW_m3271)

48. Trimethylamine N oxide reductase demethylmenaquinol 8
   Trimethylamine N oxide + H+ + 2 Demethylmenaquinol 8 → H2O + trimethylamine + 2 Demethylmenaquinone 8  (cytosol)
   Genes: ECW_m1004 and ECW_m1005 and ECW_m1006

49. NADH dehydrogenase demethylmenaquinone 8 3 protons periplasm, EC 1.6.5.3
   4 H+ [cytosol] + 2 Demethylmenaquinone 8 [cytosol] + Nicotinamide adenine dinucleotide reduced [cytosol] → 3 H+ [periplasm] + NAD+ [cytosol] + 2 Demethylmenaquinol 8 [cytosol]
   Genes: ECW_m2464 and ECW_m2465 and ECW_m2466 and ECW_m2467 and ECW_m2468 and ECW_m2469 and ECW_m2470 and ECW_m2471 and ECW_m2472 and ECW_m2473 and ECW_m2474 and ECW_m2475 and ECW_m2476

50. Trimethylamine N oxide reductase demethylmenaquinol 8 periplasm
   Trimethylamine N oxide [periplasm] + H+ [periplasm] + 2 Demethylmenaquinol 8 [cytosol] → H2O [periplasm] + 2 Demethylmenaquinone 8 [cytosol] + trimethylamine [periplasm]
   Genes: (ECW_m2048 and ECW_m2049) or (ECW_m1106 and ECW_m1107)

51. NADH dehydrogenase demethylmenaquinone 8 0 protons
   H+ + 2 Demethylmenaquinone 8 + Nicotinamide adenine dinucleotide reduced → NAD+ + 2 Demethylmenaquinol 8  (cytosol)
   Genes: ECW_m1217

52. NADPH Quinone Reductase 2 Demethylmenaquinone 8
   H+ + 2 Demethylmenaquinone 8 + Nicotinamide adenine dinucleotide phosphate reduced → NADP+ + 2 Demethylmenaquinol 8  (cytosol)
   Genes: ECW_m3294